Cardiolipin Biosynthesis CL(10:0/10:0/i-15:0/20:0) (SMP0175756, PW177448)

Organism: Homo sapiens
Category: Metabolite Pathway / Metabolic

Summary
Cardiolipin (CL) is an important component of the inner mitochondrial membrane where it constitutes about 20% of the total lipid composition. It is essential for the optimal function of numerous enzymes that are involved in mitochondrial energy metabolism (Wikipedia). Cardiolipin biosynthesis occurs mainly in the mitochondria, but there also exists an alternative synthesis route for CDP-diacylglycerol that takes place in the endoplasmic reticulum. This second route may supplement this pathway. All membrane-localized enzymes are coloured dark green in the image. First, dihydroxyacetone phosphate (or glycerone phosphate) from glycolysis is used by the cytosolic enzyme glycerol-3-phosphate dehydrogenase [NAD(+)] to synthesize sn-glycerol 3-phosphate. Second, the mitochondrial outer membrane enzyme glycerol-3-phosphate acyltransferase esterifies an acyl-group to the sn-1 position of sn-glycerol 3-phosphate to form 1-acyl-sn-glycerol 3-phosphate (lysophosphatidic acid or LPA). Third, the enzyme 1-acyl-sn-glycerol-3-phosphate acyltransferase converts LPA into phosphatidic acid (PA or 1,2-diacyl-sn-glycerol 3-phosphate) by esterifying an acyl-group to the sn-2 position of the glycerol backbone. PA is then transferred to the inner mitochondrial membrane to continue cardiolipin synthesis. Fourth, magnesium-dependent phosphatidate cytidylyltransferase catalyzes the conversion of PA into CDP-diacylglycerol. Fifth, CDP-diacylglycerol--glycerol-3-phosphate 3-phosphatidyltransferase synthesizes phosphatidylglycerophosphate (PGP). Sixth, phosphatidylglycerophosphatase and protein-tyrosine phosphatase dephosphorylates PGP to form phosphatidylglycerol (PG). Last, cardiolipin synthase catalyzes the synthesis of cardiolipin by transferring a phosphatidyl group from a second CDP-diacylglycerol to PG. It requires a divalent metal cation cofactor.

Reactions among these elements
1. Dihydroxyacetone phosphate + NADH => Glycerol 3-phosphate + NAD; catalysed by Glycerol-3-phosphate dehydrogenase [NAD(+)], cytoplasmic (GPD1)
2. Decanoyl-CoA + Glycerol 3-phosphate => Coenzyme A + LysoPA(10:0/0:0); catalysed by Glycerol-3-phosphate acyltransferase (GPAM), glycerol-3-phosphate acyltransferase
3. LysoPA(10:0/0:0) + Decanoyl-CoA => Coenzyme A + PA(10:0/10:0); catalysed by 1-Acyl-sn-glycerol-3-phosphate acyltransferase epsilon

Proteins
Glycerol-3-phosphate dehydrogenase [NAD(+)], cytoplasmic (GPD1, P21695); 1-Acyl-sn-glycerol-3-phosphate acyltransferase epsilon (AGPAT5, Q9NUQ2); Phosphatidate cytidylyltransferase 2 (CDS2, O95674); CDP-diacylglycerol--glycerol-3-phosphate 3-phosphatidyltransferase, mitochondrial (PGS1, Q32NB8); Phosphatidylglycerophosphatase and protein-tyrosine phosphatase 1 (PTPMT1, Q8WUK0); Cardiolipin synthase (CRLS1, Q9UJA2); Glycerol-3-phosphate acyltransferase

Genes in the diagram
GPAM

Metabolites
CDP-DG(10:0/10:0); Coenzyme A; Cytidine monophosphate; Cytidine triphosphate; Decanoyl-CoA; Dihydroxyacetone phosphate; Glycerol 3-phosphate; Hydrogen Ion; LysoPA(10:0/0:0); NAD; NADH; PA(10:0/10:0); PG(16:0/16:0); PGP(10:0/10:0); Phosphate; Pyrophosphate; Water

References
PMID 16678169, PMID 21173190, PMID 22409430, PMID 18238778, PMID 16460752, PMID 24549054, PMID 7772607, PMID 14702039, PMID 17974005